One subsystem of EMBL GEMs Hydrogenovibrio halophilus DSM 12350, a genome-scale metabolic model of Hydrogenovibrio halophilus DSM 12350: 75 reactions and 47 genes.
The model file names no subsystems; reactions are grouped by the subsystem or pathway that their identifiers have in BiGG, VMH, KEGG or MetaCyc, so a group may be only a fragment of its pathway.

1. Adenylate kinase, EC 2.7.4.3
   AMP + ATP <=> 2 ADP  (cytosol)
   Genes: WP_024852084.1

2. Adentylate kinase (GTP), EC 2.7.4.4
   AMP + GTP <=> ADP + GDP  (cytosol)
   Genes: WP_024852084.1

3. Adenylate cyclase, EC 4.6.1.1
   ATP => CAMP + Diphosphate  (cytosol)
   Genes: WP_024850159.1 or WP_024851834.1

4. 3',5'-cyclic-nucleotide phosphodiesterase, EC 3.1.4.53
   CAMP + H2O => AMP + H+  (cytosol)
   Genes: WP_024850117.1 or WP_024852065.1 or WP_084657294.1

5. Adenine phosphoribosyltransferase, EC 2.4.2.8
   Adenine + 5-Phospho-alpha-D-ribose 1-diphosphate => AMP + Diphosphate  (cytosol)
   Genes: WP_024850091.1

6. Ap4A synthetase, EC 2.7.7
   2 ATP + H+ => P1,P4-Bis(5'-adenosyl) tetraphosphate + Diphosphate  (cytosol)
   Genes: WP_024850767.1

7. Ap4A hydrolase, EC 3.6.1.41
   P1,P4-Bis(5'-adenosyl) tetraphosphate + H2O => 2 ADP + 2 H+  (cytosol)
   Genes: WP_024850668.1

8. ATP amine hydrolysis (spontaneous), EC 3.5.4.18
   ATP + H+ + H2O => ITP + Ammonium  (cytosol)
   Genes: none (spontaneous)

9. Adentylate kinase (ITP)
   AMP + ITP <=> ADP + IDP  (cytosol)
   Genes: WP_024852084.1

10. Nucleoside-triphosphatase (ITP), EC 3.6.1.5
   H2O + ITP => H+ + IDP + Phosphate  (cytosol)
   Genes: WP_024851535.1

11. Nucleoside triphosphate pyrophosphorylase (itp), EC 3.6.1.8
   H2O + ITP => H+ + IMP + Diphosphate  (cytosol)
   Genes: WP_024852078.1

12. 5'-nucleotidase (IMP), EC 3.1.3.5
   H2O + IMP => Inosine + Phosphate  (cytosol)
   Genes: WP_024851139.1

13. Insosine kinase, EC 2.7.1.73
   ATP + Inosine => ADP + H+ + IMP  (cytosol)

14. Cytosine deaminase, EC 3.5.4.1
   Cytosine + H+ + H2O => Ammonium + Uracil  (cytosol)
   Genes: WP_038071236.1

15. Deoxyuridine phosphorylase, EC 2.4.2.4
   Deoxyuridine + Phosphate <=> 2-Deoxy-D-ribose 1-phosphate + Uracil  (cytosol)

16. Purine-nucleoside phosphorylase (Deoxyinosine), EC 2.4.2.4
   Deoxyinosine + Phosphate <=> 2-Deoxy-D-ribose 1-phosphate + Hypoxanthine  (cytosol)

17. Hypoxanthine phosphoribosyltransferase (Hypoxanthine), EC 2.4.2.8
   Hypoxanthine + 5-Phospho-alpha-D-ribose 1-diphosphate => IMP + Diphosphate  (cytosol)

18. Cytidylate kinase (CMP), EC 2.7.4.25
   ATP + CMP <=> ADP + CDP  (cytosol)
   Genes: WP_038070630.1

19. Nucleoside-diphosphate kinase (ATP:CDP), EC 2.7.4.6
   ATP + CDP <=> ADP + CTP  (cytosol)
   Genes: WP_024850741.1 or WP_024852084.1

20. Nucleoside-triphosphatase (CTP), EC 3.6.1.5
   CTP + H2O => CDP + H+ + Phosphate  (cytosol)
   Genes: WP_024851535.1

21. Ribonucleoside-diphosphate reductase (CDP), EC 1.17.4.1
   CDP + Reduced thioredoxin => DCDP + H2O + Oxidized thioredoxin  (cytosol)
   Genes: WP_024850110.1 or WP_024851654.1 or (WP_024850474.1 and WP_024851765.1) or (WP_024850110.1 and WP_024850474.1 and WP_024851765.1) or (WP_024850474.1 and WP_024851654.1 and WP_024851765.1) or (WP_024850474.1 and WP_024851765.1 and WP_024852265.1)

22. Cytidylate kinase (dCMP), EC 2.7.4.25
   ATP + DCMP <=> ADP + DCDP  (cytosol)
   Genes: WP_038070630.1

23. Nucleoside-diphosphate kinase (ATP:dCDP), EC 2.7.4.6
   ATP + DCDP <=> ADP + DCTP  (cytosol)
   Genes: WP_024850741.1 or WP_024852084.1

24. DCTP deaminase, EC 3.5.4.13
   DCTP + H+ + H2O => DUTP + Ammonium  (cytosol)
   Genes: WP_024850947.1

25. DUTP diphosphatase, EC 3.6.1.23
   DUTP + H2O => DUMP + H+ + Diphosphate  (cytosol)
   Genes: WP_024851903.1

26. 5'-nucleotidase (dUMP), EC 3.1.3.89
   DUMP + H2O => Deoxyuridine + Phosphate  (cytosol)
   Genes: WP_024851139.1 or WP_024851585.1

27. Deoxyuridine kinase (ATP:Deoxyuridine), EC 2.7.1.21
   ATP + Deoxyuridine => ADP + DUMP + H+  (cytosol)

28. Thymidylate synthase, EC 2.1.1.45
   DUMP + 5,10-Methylenetetrahydrofolate => 7,8-Dihydrofolate + DTMP  (cytosol)
   Genes: WP_024850691.1

29. DTMP kinase, EC 2.7.4.9
   ATP + DTMP <=> ADP + DTDP  (cytosol)
   Genes: WP_024851489.1

30. Nucleoside-diphosphate kinase (ATP:dTDP), EC 2.7.4.6
   ATP + DTDP <=> ADP + DTTP  (cytosol)
   Genes: WP_024850741.1 or WP_024852084.1

31. 5'-nucleotidase (dTMP), EC 3.1.3.89
   DTMP + H2O => Phosphate + Thymidine  (cytosol)
   Genes: WP_024851139.1 or WP_024851585.1

32. Thymidine kinase (ATP:thymidine), EC 2.7.1.21
   ATP + Thymidine => ADP + DTMP + H+  (cytosol)

33. Uridylate kinase (dUMP), EC 2.7.4.9
   ATP + DUMP <=> ADP + DUDP  (cytosol)
   Genes: WP_024851164.1 or WP_024851489.1

34. Nucleoside-diphosphate kinase (ATP:dUDP), EC 2.7.4.6
   ATP + DUDP <=> ADP + DUTP  (cytosol)
   Genes: WP_024850741.1 or WP_024852084.1

35. Deoxyadenylate kinase, EC 2.7.4.3
   ATP + DAMP <=> ADP + DADP  (cytosol)
   Genes: WP_024850283.1 or WP_024852084.1

36. Nucleoside-diphosphate kinase (ATP:dADP), EC 2.7.4.6
   ATP + DADP <=> ADP + DATP  (cytosol)
   Genes: WP_024850741.1 or WP_024852084.1

37. DATP amine hydrolysis (spontaneous)
   DATP + H+ + H2O => DITP + Ammonium  (cytosol)
   Genes: none (spontaneous)

38. Nucleoside triphosphate pyrophosphorylase (ditp), EC 3.6.1.66
   DITP + H2O => DIMP + H+ + Diphosphate  (cytosol)
   Genes: WP_024852078.1

39. 5'-nucleotidase (dIMP)
   DIMP + H2O => Deoxyinosine + Phosphate  (cytosol)
   Genes: WP_024851139.1

40. Diguanylate cyclase
   2 GTP => 2 Diphosphate + Cyclic diguanosine monophosphate  (cytosol)
   Genes: WP_024850092.1 or WP_024850137.1 or WP_024850816.1 or WP_024850882.1 or WP_024851046.1 or WP_024851254.1 or WP_024851256.1 or WP_024851312.1 or WP_024851341.1 or WP_024851361.1 or WP_024851917.1 or WP_024851939.1 or WP_024851957.1 or WP_038070592.1 or WP_084657294.1 or WP_084657351.1

41. GTP amine hydrolysis (spontaneous)
   GTP + H+ + H2O => Ammonium + XTP  (cytosol)
   Genes: none (spontaneous)

42. Nucleoside triphosphate pyrophosphorylase (xtp), EC 3.6.1.66
   H2O + XTP => H+ + Diphosphate + Xanthosine 5'-phosphate  (cytosol)
   Genes: WP_024852078.1

43. 5'-nucleotidase (XMP), EC 3.1.3.5
   H2O + Xanthosine 5'-phosphate => Phosphate + Xanthosine  (cytosol)
   Genes: WP_024851139.1 or WP_024851585.1

44. Guanylate cyclase, EC 4.6.1.2
   GTP => 3',5'-Cyclic GMP + Diphosphate  (cytosol)
   Genes: WP_024850159.1

45. 3',5'-cyclic-nucleotide phosphodiesterase, EC 3.1.4.35
   3',5'-Cyclic GMP + H2O => GMP + H+  (cytosol)
   Genes: WP_084657294.1

46. Guanylate kinase (GMP:ATP), EC 2.7.4.8
   ATP + GMP <=> ADP + GDP  (cytosol)
   Genes: WP_024852095.1

47. 5'-nucleotidase (GMP), EC 3.1.3.5
   GMP + H2O => Guanosine + Phosphate  (cytosol)
   Genes: WP_024851139.1 or WP_024851585.1

48. Guanosine kinase, EC 2.7.1.73
   ATP + Guanosine => ADP + GMP + H+  (cytosol)

49. Guanine deaminase, EC 3.5.4.3
   Guanine + H+ + H2O => Ammonium + Xanthine  (cytosol)
   Genes: WP_024851045.1

50. Xanthine phosphoribosyltransferase, EC 2.4.2.8
   5-Phospho-alpha-D-ribose 1-diphosphate + Xanthine => Diphosphate + Xanthosine 5'-phosphate  (cytosol)

51. Guanine phosphoribosyltransferase, EC 2.4.2.8
   Guanine + 5-Phospho-alpha-D-ribose 1-diphosphate => GMP + Diphosphate  (cytosol)
   Genes: WP_024850091.1

52. Linear diguanylate phosphodiesterase
   H2O + 5-Phosphoguanylyl(3->5)guanosine => 2 GMP + H+  (cytosol)

53. Nucleoside-diphosphate kinase (ATP:GDP), EC 2.7.4.6
   ATP + GDP <=> ADP + GTP  (cytosol)
   Genes: WP_024850741.1 or WP_024852084.1

54. Nucleoside-diphosphate kinase (ATP:UDP), EC 2.7.4.6
   ATP + UDP <=> ADP + UTP  (cytosol)
   Genes: WP_024850741.1 or WP_024852084.1

55. Nicotinate-nucleotide adenylyltransferase, EC 2.7.7.18
   ATP + H+ + Nicotinate D-ribonucleotide <=> Deamino-NAD+ + Diphosphate  (cytosol)
   Genes: WP_024851748.1

56. 5'-nucleotidase (dCMP), EC 3.1.3.89
   DCMP + H2O => Deoxycytidine + Phosphate  (cytosol)
   Genes: WP_024851139.1 or WP_024851585.1

57. 5'-nucleotidase (CMP), EC 3.1.3.91
   CMP + H2O => Cytidine + Phosphate  (cytosol)
   Genes: WP_024851139.1 or WP_024851585.1

58. ATP:cytidine 5'-phosphotransferase, EC 2.7.1.48
   ATP + Cytidine => ADP + CMP + H+  (cytosol)

59. 5'-nucleotidase (dAMP), EC 3.1.3.89
   DAMP + H2O => Deoxyadenosine + Phosphate  (cytosol)
   Genes: WP_024851139.1 or WP_024851585.1

60. 5'-nucleotidase (AMP), EC 3.1.3.5
   AMP + H2O => Adenosine + Phosphate  (cytosol)
   Genes: WP_024851139.1 or WP_024851585.1

61. Adenosine kinase, EC 2.7.1.74
   Adenosine + ATP => ADP + AMP + H+  (cytosol)
   Genes: WP_024852084.1

62. Nucleoside-triphosphatase (GTP), EC 3.6.5.6
   GTP + H2O => GDP + H+ + Phosphate  (cytosol)
   Genes: WP_024851535.1

63. Nucleoside triphosphate pyrophosphorylase (gtp), EC 3.6.1.8
   GTP + H2O => GMP + H+ + Diphosphate  (cytosol)
   Genes: WP_051453423.1

64. Nucleoside triphosphate tripolyhydrolase
   GTP + H2O => Guanosine + Inorganic triphosphate  (cytosol)
   Genes: WP_096761365.1

65. Ribonucleoside-diphosphate reductase (ADP), EC 1.17.4.1
   ADP + Reduced thioredoxin => DADP + H2O + Oxidized thioredoxin  (cytosol)
   Genes: WP_024850110.1 or WP_024851654.1 or (WP_024850474.1 and WP_024851765.1) or (WP_024850110.1 and WP_024850474.1 and WP_024851765.1) or (WP_024850474.1 and WP_024851654.1 and WP_024851765.1) or (WP_024850474.1 and WP_024851765.1 and WP_024852265.1)

66. Ribonucleoside-diphosphate reductase (GDP), EC 1.17.4.1
   GDP + Reduced thioredoxin => DGDP + H2O + Oxidized thioredoxin  (cytosol)
   Genes: WP_024850110.1 or WP_024851654.1 or (WP_024850474.1 and WP_024851765.1) or (WP_024850110.1 and WP_024850474.1 and WP_024851765.1) or (WP_024850474.1 and WP_024851654.1 and WP_024851765.1) or (WP_024850474.1 and WP_024851765.1 and WP_024852265.1)

67. Deoxyguanylate kinase (dGMP:ATP), EC 2.7.4.8
   ATP + DGMP <=> ADP + DGDP  (cytosol)
   Genes: WP_024852095.1

68. Nucleoside-diphosphate kinase (ATP:dGDP), EC 2.7.4.6
   ATP + DGDP <=> ADP + DGTP  (cytosol)
   Genes: WP_024850741.1 or WP_024852084.1

69. Nucleoside triphosphate pyrophosphorylase (dgtp), EC 3.6.1.19
   DGTP + H2O => DGMP + H+ + Diphosphate  (cytosol)
   Genes: WP_051453423.1

70. 5'-nucleotidase (dGMP), EC 3.1.3.89
   DGMP + H2O => Deoxyguanosine + Phosphate  (cytosol)
   Genes: WP_024851139.1 or WP_024851585.1

71. Nucleoside triphosphate tripolyhydrolase, EC 3.1.5.1
   DGTP + H2O => Deoxyguanosine + Inorganic triphosphate  (cytosol)
   Genes: WP_096761365.1

72. Ribonucleoside-diphosphate reductase (UDP), EC 1.17.4.1
   Reduced thioredoxin + UDP => DUDP + H2O + Oxidized thioredoxin  (cytosol)
   Genes: WP_024850110.1 or WP_024851654.1 or (WP_024850474.1 and WP_024851765.1) or (WP_024850110.1 and WP_024850474.1 and WP_024851765.1) or (WP_024850474.1 and WP_024851654.1 and WP_024851765.1) or (WP_024850474.1 and WP_024851765.1 and WP_024852265.1)

73. 5'-nucleotidase (UMP), EC 3.1.3.5
   H2O + UMP => Phosphate + Uridine  (cytosol)
   Genes: WP_024851139.1 or WP_024851585.1

74. Uridine kinase (GTP:Uridine), EC 2.7.1.48
   GTP + Uridine => GDP + H+ + UMP  (cytosol)

75. UMP kinase, EC 2.7.4.4
   ATP + UMP <=> ADP + UDP  (cytosol)
   Genes: WP_024851164.1 or WP_038070630.1

Genes: WP_024852084.1, WP_024850159.1, WP_024851834.1, WP_024850091.1, WP_024850668.1, WP_024850767.1, WP_038071236.1, WP_038070630.1, WP_024850283.1, WP_024850947.1, WP_024852095.1, WP_024850092.1, WP_024850137.1, WP_024850816.1, WP_024850882.1, WP_024851046.1, WP_024851254.1, WP_024851256.1, WP_024851312.1, WP_024851341.1, WP_024851361.1, WP_024851917.1, WP_024851939.1, WP_024851957.1, WP_038070592.1, WP_084657294.1, WP_084657351.1, WP_024851489.1, WP_024851903.1, WP_024851045.1, WP_024850741.1, WP_024851748.1, WP_024851139.1, WP_024851585.1, WP_024851535.1, WP_051453423.1, WP_024852078.1, WP_096761365.1, WP_024850117.1, WP_024852065.1, WP_024850110.1, WP_024851654.1, WP_024850474.1, WP_024851765.1, WP_024852265.1, WP_024850691.1, WP_024851164.1

Subsystem: Nucleotide Salvage Pathway